Inositol phosphate metabolism in an organism or community that the file does not name
Subsystem of Klebsiella_1 (cgj-tang/MAMBO_MCMC_run), a genome-scale metabolic model of an organism or community that the file does not name. It holds 5 reactions and 9 genes.
The model file names no subsystems; reactions are grouped by the subsystem or pathway that their identifiers have in BiGG, VMH, KEGG or MetaCyc, so a group may be only a fragment of its pathway.

1. myo-Inositol 4-phosphate phosphahydrolase (rxn00882_c0), EC 3.1.3.25
   H2O + Inositol 4-phosphate -> Phosphate + H+ + L-Inositol  (cytosol_0)
   Genes: (kb|g.2716.peg.4045) or (kb|g.2716.peg.92) or (kb|g.2716.peg.2856)

2. 2,4,6/3,5-Pentahydroxycyclohexanone hydro-lyase (rxn02007_c0), EC 4.2.1.44
   2-Inosose -> H2O + DKDI  (cytosol_0)
   Genes: (kb|g.2716.peg.1956) or (kb|g.2716.peg.2947) or (kb|g.2716.peg.3004) or (kb|g.2716.peg.3324)

3. rxn12147 (rxn12147_c0), EC 3.7.1.-, 3.7.1.22
   H2O + DKDI -> H+ + 5-Deoxy glucuronic acid  (cytosol_0)
   Genes: kb|g.2716.peg.3247

4. rxn12146 (rxn12146_c0), EC 5.3.1.-
   5-Deoxy glucuronic acid <-> DKH  (cytosol_0)
   Genes: kb|g.2716.peg.3155

5. myo-Inositol 1-phosphate phosphahydrolase (rxn00881_c0), EC 3.1.3.25
   H2O + Inositol 1-phosphate -> Phosphate + H+ + L-Inositol  (cytosol_0)
   Genes: (kb|g.2716.peg.4045) or (kb|g.2716.peg.92) or (kb|g.2716.peg.2856)

Genes: kb|g.2716.peg.3247, kb|g.2716.peg.4045, kb|g.2716.peg.92, kb|g.2716.peg.2856, kb|g.2716.peg.1956, kb|g.2716.peg.2947, kb|g.2716.peg.3004, kb|g.2716.peg.3324, kb|g.2716.peg.3155